One subsystem of 1262736.0 (lanl/friendlyNets), a genome-scale metabolic model of Bacteroides sp. CAG:144: 16 reactions and 4 genes.
The model file names no subsystems; reactions are grouped by the subsystem or pathway that their identifiers have in BiGG, VMH, KEGG or MetaCyc, so a group may be only a fragment of its pathway.

- Cob(I)yrinate diamide + ATP + H+ -> Triphosphate + Adenosyl cobyrinate diamide in the cytosol. ATP:cob(I)yrinic acid-a,c-diamide Cobeta-adenosyltransferase (EC 2.5.1.17), encoded by CDA22792.1 or CDA21738.1.
- tRNA-Glu + ATP + L-Glutamate -> L-Glutamyl-tRNA-Glu + PPi + AMP + H+ in the cytosol. L-Glutamate:tRNA(Glu) ligase (AMP-forming) (EC 6.1.1.17, 6.1.1.24), encoded by CDA21484.1.
- Cobinamide + ATP + H+ -> Adenosyl cobinamide + Triphosphate in the cytosol. ATP:cobinamide Cobeta-adenosyltransferase (EC 2.5.1.17), encoded by CDA21738.1 or CDA22792.1.
- ATP + Adenosyl cobinamide -> Adenosyl cobinamide phosphate + ADP + H+ in the cytosol. Adenosyl cobinamide kinase (EC 2.7.1.156), no gene assigned.
- GTP + Adenosyl cobinamide phosphate -> Adenosylcobinamide-GDP + PPi + H+ in the cytosol. Adenosyl cobinamide phosphate guanyltransferase (EC 2.7.7.62), no gene assigned.
- alpha-Ribazole + Adenosylcobinamide-GDP -> H+ + GMP + Calomide in the cytosol. Adenosylcobalamin 5'-phosphate synthase (EC 2.7.8.26), no gene assigned.
- ATP + Cbl -> Calomide + Triphosphate in the cytosol. ATP:cob(I)alamin Co-beta-adenosyltransferase (EC 2.5.1.17), encoded by CDA22792.1 or CDA21738.1.
- 2 5-Aminolevulinate -> 2 H2O + H+ + Porphobilinogen in the cytosol. 5-aminolevulinate hydro-lyase (adding 5-aminolevulinate and cyclizing; porphobilinogen-forming) (EC 4.2.1.24), no gene assigned.
- 4 Porphobilinogen + H2O -> 4 NH3 + Hydroxymethylbilane in the cytosol. porphobilinogen:(4-[2-carboxyethyl]-3-[carboxymethyl]pyrrol-2-yl)methyltransferase (hydrolysing) (EC 2.5.1.61, 4.3.1.8), no gene assigned.
- Hydroxymethylbilane <-> UroporphyrinogenIII + H2O in the cytosol. Hydroxymethylbilane hydro-lyase(cyclizing) (EC 4.2.1.75), encoded by CDA21899.1.
- 2 S-Adenosyl-L-methionine + UroporphyrinogenIII -> 2 S-Adenosyl-homocysteine + H+ + Precorrin 2 in the cytosol. S-Adenosyl-L-methionine:uroporphyrin-III C-methyltransferase (EC 2.1.1.107), no gene assigned.
- Precorrin 2 + NAD -> Sirohydrochlorin + NADH + 2 H+ in the cytosol. S-Adenosyl-L-methionine:uroporphyrin-III C-methyltransferase (EC 1.3.1.76), no gene assigned.
- Sirohydrochlorin + Fe2+ -> 2 H+ + Siroheme in the cytosol. S-Adenosyl-L-methionine:uroporphyrin-III C-methyltransferase (EC 4.99.1.4), no gene assigned.
- Nicotinate ribonucleotide + Dimethylbenzimidazole -> H+ + Niacin + alpha-Ribazole 5'-phosphate in the cytosol. Nicotinate-nucleotide:dimethylbenzimidazole phospho-D-ribosyltransferase (EC 2.4.2.21), no gene assigned.
- alpha-Ribazole 5'-phosphate + H2O -> alpha-Ribazole + Phosphate in the cytosol. alpha-ribazole 5-phosphate phosphatase (EC 3.1.3.73), no gene assigned.
- NAD + 7(1)-Hydroxychlorophyll a -> NADH + H+ + Chlorophyll b in the cytosol. 7(1)-hydroxychlorophyll-a:NAD+ oxidoreductase (EC 1.1.1.294), no gene assigned.

Subsystem: Porphyrin and chlorophyll metabolism